One subsystem of 292.416 (emmamglass/ProbioticsAndWomensHealth), a genome-scale metabolic model of Burkholderia cepacia: 7 reactions and 3 genes.
The model file names no subsystems; reactions are grouped by the subsystem or pathway that their identifiers have in BiGG, VMH, KEGG or MetaCyc, so a group may be only a fragment of its pathway.
Gene identifiers with a prefix, such as bcep:APZ15_16460, appear to be sequence matches in KEGG and can belong to other species.

reaction | equation | compartment | EC | gene rule | PMID
L-methionine:2-oxo-acid aminotransferase | 2-Oxo acid + L-Methionine <-> 4-methylthio 2-oxobutyrate + L-Amino acid | cytosol | 2.6.1.-, 2.6.1.88 | bcep:APZ15_16460 or bcep:APZ15_04530 | -
2-(2'-methylthio)ethylmalate hydroxymutase | 2-(2'-Methylthio)ethylmalate <-> 3-(2'-Methylthio)ethylmalate | cytosol | 5.4.4.- | bcep:APZ15_19515 | -
2-(3'-methylthio)heptylmalate hydroxymutase | 2-(7'-Methylthio)heptylmalate <-> 3-(7'-Methylthio)heptylmalate | cytosol | 5.4.4.- | bcep:APZ15_19515 | -
2-(3'-methylthio)butylmalate hydroxymutase | 2-(4'-Methylthio)butylmalate <-> 3-(4'-Methylthio)butylmalate | cytosol | 5.4.4.- | bcep:APZ15_19515 | -
2-(3'-methylthio)pentylmalate hydroxymutase | 2-(5'-Methylthio)pentylmalate <-> 3-(5'-Methylthio)pentylmalate | cytosol | 5.4.4.- | bcep:APZ15_19515 | -
2-(3'-methylthio)hexylmalate hydroxymutase | 2-(6'-Methylthio)hexylmalate <-> 3-(6'-Methylthio)hexylmalate | cytosol | 5.4.4.- | bcep:APZ15_19515 | -
2-(3'-methylthio)propylmalate hydroxymutase | 2-(3'-Methylthio)propylmalate <-> 3-(3'-Methylthio)propylmalate | cytosol | 5.4.4.- | bcep:APZ15_19515 | -

Subsystem: Glucosinolate biosynthesis